Gut microbiome atlas model msp_0074: Pentose phosphate pathway
Organism: Roseburia sp. CAG:100 / Lachnospiraceae bacterium CIM:MAG 54 (metagenomic species pangenome msp_0074)
15 reactions.
The model file names no subsystems; reactions are grouped by the subsystem or pathway that their identifiers have in BiGG, VMH, KEGG or MetaCyc, so a group may be only a fragment of its pathway.

1. ATP:D-ribose 5-phosphotransferase, EC 2.7.1.15
   ATP + D-Ribose → ADP + ribose-5-phosphate  (cytosol)

2. ATP:D-ribose-5-phosphate pyrophosphotransferase, EC 2.7.6.1
   ATP + ribose-5-phosphate → AMP + PRPP  (cytosol)

3. D-Ribose-5-phosphate ketol-isomerase, EC 5.3.1.6
   ribose-5-phosphate ⇌ D-Ribulose5-phosphate  (cytosol)

4. 6-Phospho-D-gluconate:NADP+ 2-oxidoreductase (decarboxylating), EC 1.1.1.44
   NADP + 6-Phospho-D-gluconate ⇌ NADPH + CO2 + D-Ribulose5-phosphate  (cytosol)

5. D-Ribulose-5-phosphate 3-epimerase, EC 5.1.3.1
   D-Ribulose5-phosphate ⇌ D-Xylulose5-phosphate  (cytosol)

6. D-Ribose 1,5-phosphomutase, EC 5.4.2.2, 5.4.2.7
   Ribose 1-phosphate ⇌ ribose-5-phosphate  (cytosol)

7. ATP:2-dehydro-3-deoxy-D-gluconate 6-phosphotransferase, EC 2.7.1.45
   ATP + 2-keto-3-deoxygluconate → ADP + 2-Keto-3-deoxy-6-phosphogluconate  (cytosol)

8. 2-dehydro-3-deoxy-D-gluconate-6-phosphate, EC 4.1.2.14
   2-Keto-3-deoxy-6-phosphogluconate ⇌ Pyruvate + Glyceraldehyde3-phosphate  (cytosol)

9. 2-Deoxy-D-ribose-5-phosphate acetaldehyde-lyase, EC 4.1.2.4
   deoxyribose-5-phosphate ⇌ Acetaldehyde + Glyceraldehyde3-phosphate  (cytosol)

10. Sedoheptulose-7-phosphate:D-glyceraldehyde-3-phosphate, EC 2.2.1.1
   Glyceraldehyde3-phosphate + Sedoheptulose7-phosphate → ribose-5-phosphate + D-Xylulose5-phosphate  (cytosol)

11. D-gluconate:NADP+ oxidoreductase, EC 1.1.1.215
   NADPH + H+ + 2-Dehydro-D-gluconate → NADP + GLCN  (cytosol)

12. 6-Phospho-D-glucono-1,5-lactone lactonohydrolase, EC 3.1.1.31
   H2O + 6-phospho-D-glucono-1-5-lactone → H+ + 6-Phospho-D-gluconate  (cytosol)

13. 2-Deoxy-D-ribose 1-phosphate 1,5-phosphomutase, EC 5.4.2.7
   deoxyribose-1-phosphate ⇌ deoxyribose-5-phosphate  (cytosol)

14. Deoxyribokinase, EC 2.7.1.15
   ADP + deoxyribose-5-phosphate ⇌ ATP + Thyminose  (cytosol)

15. glycerate kinase, EC 2.7.1.31
   ATP + Glycerate → ADP + 2-Phospho-D-glycerate  (cytosol)